AGORA2 Lachnoclostridium nov ERR1203968: Glycine, serine, alanine, and threonine metabolism
Organism: Lachnoclostridium nov ERR1203968
14 reactions and 19 genes.
Reactions are grouped by the subsystem they have in other AGORA2 strains.

1. aspartate kinase, irreversible (ASPKi)
   L-aspartate + ATP → 4-Phospho-L-aspartate + ADP  (cytoplasm)
   Genes: ERR1203968.contigs.RAST.CDS.2492

2. aspartate-semialdehyde dehydrogenase (ASAD), EC 1.2.1.11
   L-Aspartate 4-semialdehyde + Nicotinamide adenine dinucleotide phosphate + hydrogenphosphate ⇌ 4-Phospho-L-aspartate + proton + Nicotinamide adenine dinucleotide phosphate - reduced  (cytoplasm)
   Genes: ERR1203968.contigs.RAST.CDS.3022

3. glycine-cleavage complex (GCCc), EC 1.8.1.4
   Dihydrolipolprotein + Nicotinamide adenine dinucleotide → proton + Lipoylprotein + Nicotinamide adenine dinucleotide - reduced  (cytoplasm)
   Genes: ERR1203968.contigs.RAST.CDS.753 and ERR1203968.contigs.RAST.CDS.754 and unknown gene

4. glycine-cleavage complex (GCCa), EC 1.4.4.2
   Glycine + proton + Lipoylprotein → S-Aminomethyldihydrolipoylprotein + Carbon dioxide  (cytoplasm)
   Genes: ERR1203968.contigs.RAST.CDS.754 or ERR1203968.contigs.RAST.CDS.753

5. Glycine Hydroxymethyltransferase, Reversible (GHMT2r), EC 2.1.2.1
   L-serine + 5,6,7,8-Tetrahydrofolate ⇌ Glycine + Water + 5,10-Methylenetetrahydrofolate  (cytoplasm)
   Genes: ERR1203968.contigs.RAST.CDS.2576

6. glycine C-acetyltransferase (GLYAT), EC 2.3.1.29
   Acetyl-CoA + Glycine ⇌ L-2-amino-3-oxobutanoic acid + Coenzyme A  (cytoplasm)
   Genes: ERR1203968.contigs.RAST.CDS.3032

7. Threonine Aldolase (THRAr), EC 4.1.2.5
   L-threonine ⇌ Acetaldehyde + Glycine  (cytoplasm)
   Genes: ERR1203968.contigs.RAST.CDS.723

8. homoserine dehydrogenase (NADH) (HSDx), EC 1.1.1.3
   L-homoserine + Nicotinamide adenine dinucleotide ⇌ L-Aspartate 4-semialdehyde + proton + Nicotinamide adenine dinucleotide - reduced  (cytoplasm)
   Genes: ERR1203968.contigs.RAST.CDS.451 or ERR1203968.contigs.RAST.CDS.2876

9. homoserine dehydrogenase (NADPH) (HSDy), EC 1.1.1.3
   L-homoserine + Nicotinamide adenine dinucleotide phosphate ⇌ L-Aspartate 4-semialdehyde + proton + Nicotinamide adenine dinucleotide phosphate - reduced  (cytoplasm)
   Genes: ERR1203968.contigs.RAST.CDS.451 or ERR1203968.contigs.RAST.CDS.2876

10. 3-Phospho-D-glycerateNAD+ 2-oxidoreductase (PGCDr), EC 1.1.1.95
   3-Phospho-D-glycerate + Nicotinamide adenine dinucleotide ⇌ 3-phosphonatooxypyruvate(3-) + proton + Nicotinamide adenine dinucleotide - reduced  (cytoplasm)
   Genes: ERR1203968.contigs.RAST.CDS.897 or ERR1203968.contigs.RAST.CDS.2770 or ERR1203968.contigs.RAST.CDS.2347 or ERR1203968.contigs.RAST.CDS.2021 or ERR1203968.contigs.RAST.CDS.1121

11. d_Serine deaminase (SERD_D), EC 4.3.1.18
   D-serine → Ammonium + Pyruvate  (cytoplasm)
   Genes: ERR1203968.contigs.RAST.CDS.1338

12. Threonine Synthase (THRS), EC 4.2.3.1
   Water + O-phosphonato-L-homoserine(2-) → hydrogenphosphate + L-threonine  (cytoplasm)
   Genes: ERR1203968.contigs.RAST.CDS.2878

13. L-threonine dehydrogenase (THRD), EC 1.1.1.103
   Nicotinamide adenine dinucleotide + L-threonine → L-2-amino-3-oxobutanoic acid + proton + Nicotinamide adenine dinucleotide - reduced  (cytoplasm)
   Genes: ERR1203968.contigs.RAST.CDS.3033

14. L-Threonine Deaminase (THRD_L), EC 4.3.1.19
   L-threonine → 2-Oxobutanoate + Ammonium  (cytoplasm)
   Genes: ERR1203968.contigs.RAST.CDS.2682 or ERR1203968.contigs.RAST.CDS.3122

Genes: ERR1203968.contigs.RAST.CDS.3022, ERR1203968.contigs.RAST.CDS.2492, ERR1203968.contigs.RAST.CDS.754, ERR1203968.contigs.RAST.CDS.753, ERR1203968.contigs.RAST.CDS.2576, ERR1203968.contigs.RAST.CDS.3032, ERR1203968.contigs.RAST.CDS.451, ERR1203968.contigs.RAST.CDS.2876, ERR1203968.contigs.RAST.CDS.897, ERR1203968.contigs.RAST.CDS.2770, ERR1203968.contigs.RAST.CDS.2347, ERR1203968.contigs.RAST.CDS.2021, ERR1203968.contigs.RAST.CDS.1121, ERR1203968.contigs.RAST.CDS.1338, ERR1203968.contigs.RAST.CDS.723, ERR1203968.contigs.RAST.CDS.3033, ERR1203968.contigs.RAST.CDS.2682, ERR1203968.contigs.RAST.CDS.3122, ERR1203968.contigs.RAST.CDS.2878